ModelinRefCondition_lac_D (SystemsBioinformatics/cbmpy): tRNA charging
Organism: an organism or community that the file does not name
19 reactions.
The model file names no subsystems; reactions are grouped by the subsystem or pathway that their identifiers have in BiGG, VMH, KEGG or MetaCyc, so a group may be only a fragment of its pathway.

1. Seryl-tRNA synthetase, EC 6.1.1.11
   ATP + L-Serine + tRNA(Ser) -> Diphosphate + AMP + L-Seryl-tRNA(Ser)  (cytosol)

2. Threonyl-tRNA synthetase, EC 6.1.1.3
   ATP + L-Threonine + tRNA(Thr) -> Diphosphate + AMP + L-Threonyl-tRNA(Thr)  (cytosol)

3. Prolyl-tRNA synthetase, EC 6.1.1.15
   ATP + L-Proline + tRNA(Pro) -> Diphosphate + AMP + L-Prolyl-tRNA(Pro)  (cytosol)

4. Tryptophanyl-tRNA synthetase, EC 6.1.1.2
   ATP + L-Tryptophan + tRNA(Trp) -> Diphosphate + AMP + L-Tryptophanyl-tRNA(Trp)  (cytosol)

5. Aspartyl-tRNA synthetase, EC 6.1.1.12, 6.1.1.23
   ATP + L-Aspartate + tRNA(Asp) -> Diphosphate + AMP + L-Aspartyl-tRNA(Asp)  (cytosol)

6. Alanyl-tRNA synthetase, EC 6.1.1.7
   ATP + L-Alanine + tRNA(Ala) -> Diphosphate + AMP + L-Alanyl-tRNA(Ala)  (cytosol)

7. Asparaginyl-tRNA synthetase, EC 6.1.1.22
   ATP + L-Asparagine + tRNA(Asn) -> Diphosphate + AMP + L-Asparaginyl-tRNA(Asn)  (cytosol)

8. Arginyl-tRNA synthetase, EC 6.1.1.19
   ATP + L-Arginine + tRNA(Arg) -> Diphosphate + AMP + L-Arginyl-tRNA(Arg)  (cytosol)

9. Lysyl-tRNA synthetase, EC 6.1.1.6
   ATP + L-Lysine + tRNA(Lys) -> Diphosphate + AMP + L-Lysine-tRNA (Lys)  (cytosol)

10. Isoleucyl-tRNA synthetase, EC 6.1.1.5
   ATP + L-Isoleucine + tRNA(Ile) -> Diphosphate + AMP + L-Isoleucyl-tRNA(Ile)  (cytosol)

11. Leucyl-tRNA synthetase, EC 6.1.1.4
   ATP + L-Leucine + tRNA(Leu) -> Diphosphate + AMP + L-Leucyl-tRNA(Leu)  (cytosol)

12. Glycyl-tRNA synthetase, EC 6.1.1.14
   ATP + Glycine + tRNA(Gly) -> Diphosphate + AMP + Glycyl-tRNA(Gly)  (cytosol)

13. Histidyl-tRNA synthetase, EC 6.1.1.21
   ATP + L-Histidine + tRNA(His) -> Diphosphate + AMP + L-Histidyl-tRNA(His)  (cytosol)

14. Cysteinyl-tRNA synthetase, EC 6.1.1.15, 6.1.1.16
   ATP + L-Cysteine + tRNA(Cys) -> Diphosphate + AMP + L-Cysteinyl-tRNA(Cys)  (cytosol)

15. Methionyl-tRNA synthetase, EC 6.1.1.10
   ATP + L-Methionine + tRNA(Met) -> Diphosphate + AMP + L-Methionyl-tRNA (Met)  (cytosol)

16. Methionyl-tRNA formyltransferase, EC 2.1.2.9
   10-Formyltetrahydrofolate + L-Methionyl-tRNA (Met) -> H+ + 5,6,7,8-Tetrahydrofolate + N-Formylmethionyl-tRNA  (cytosol)

17. tyrosyl-tRNA synthetase, EC 6.1.1.1
   ATP + L-Tyrosine + tRNA(Tyr) -> Diphosphate + AMP + L-Tyrosyl-tRNA(Tyr)  (cytosol)

18. Valyl-tRNA synthetase, EC 6.1.1.9
   ATP + L-Valine + tRNA(Val) -> Diphosphate + AMP + L-Valyl-tRNA(Val)  (cytosol)

19. Phenylalanyl-tRNA synthetase, EC 6.1.1.20
   ATP + L-Phenylalanine + tRNA(Phe) <-> Diphosphate + AMP + L-Phenylalanyl-tRNA(Phe)  (cytosol)